Zeatin biosynthesis in Campylobacter jejuni (strain RM1221)
Subsystem of Path2Models BMID000000141950, a genome-scale metabolic model of Campylobacter jejuni (strain RM1221). It holds 1 reaction and 1 gene.
The model assigns no subsystems; reactions are grouped by the KEGG pathway of their KEGG reaction, so a group may be only a fragment of its pathway. Arrows are two-way because the pipeline did not curate directions.

- Dimethylallyl diphosphate + polynucleotide <=> diphosphate(3-) + tRNA containing 6-isopentenyladenosine in the intracellular. delta2-isopentenyl-diphosphate:tRNA isopentenyltransferase (EC 2.5.1.75, 2.5.1.8), encoded by CJE0161. KEGG R01122.